Cardiolipin Biosynthesis CL(20:5(5Z,8Z,11Z,14Z,17Z)/22:6(4Z,7Z,10Z,13Z,16Z,19Z)/20:2(11Z,14Z)/18:2(9Z,12Z)) (SMP0287431)

Organism: Homo sapiens
Category: Metabolite Pathway / Metabolic

Summary
Cardiolipin (CL) is an important component of the inner mitochondrial membrane where it constitutes about 20% of the total lipid composition. It is essential for the optimal function of numerous enzymes that are involved in mitochondrial energy metabolism (Wikipedia). Cardiolipin biosynthesis occurs mainly in the mitochondria, but there also exists an alternative synthesis route for CDP-diacylglycerol that takes place in the endoplasmic reticulum. This second route may supplement this pathway. All membrane-localized enzymes are coloured dark green in the image. First, dihydroxyacetone phosphate (or glycerone phosphate) from glycolysis is used by the cytosolic enzyme glycerol-3-phosphate dehydrogenase [NAD(+)] to synthesize sn-glycerol 3-phosphate. Second, the mitochondrial outer membrane enzyme glycerol-3-phosphate acyltransferase esterifies an acyl-group to the sn-1 position of sn-glycerol 3-phosphate to form 1-acyl-sn-glycerol 3-phosphate (lysophosphatidic acid or LPA). Third, the enzyme 1-acyl-sn-glycerol-3-phosphate acyltransferase converts LPA into phosphatidic acid (PA or 1,2-diacyl-sn-glycerol 3-phosphate) by esterifying an acyl-group to the sn-2 position of the glycerol backbone. PA is then transferred to the inner mitochondrial membrane to continue cardiolipin synthesis. Fourth, magnesium-dependent phosphatidate cytidylyltransferase catalyzes the conversion of PA into CDP-diacylglycerol. Fifth, CDP-diacylglycerol--glycerol-3-phosphate 3-phosphatidyltransferase synthesizes phosphatidylglycerophosphate (PGP). Sixth, phosphatidylglycerophosphatase and protein-tyrosine phosphatase dephosphorylates PGP to form phosphatidylglycerol (PG). Last, cardiolipin synthase catalyzes the synthesis of cardiolipin by transferring a phosphatidyl group from a second CDP-diacylglycerol to PG. It requires a divalent metal cation cofactor.

Reactions among these elements
1. Dihydroxyacetone phosphate + NADH => Glycerol 3-phosphate + NAD; catalysed by Glycerol-3-phosphate dehydrogenase [NAD(+)], cytoplasmic (GPD1)
2. Eicosapentaenoyl-CoA + Glycerol 3-phosphate => Coenzyme A + LysoPA(20:5(5Z,8Z,11Z,14Z,17Z)/0:0); catalysed by Glycerol-3-phosphate acyltransferase (GPAM)
3. LysoPA(20:5(5Z,8Z,11Z,14Z,17Z)/0:0) + Docosahexaenoyl-CoA => Coenzyme A + PA(20:5(5Z,8Z,11Z,14Z,17Z)/22:6(4Z,7Z,10Z,13Z,16Z,19Z)); catalysed by 1-Acyl-sn-glycerol-3-phosphate acyltransferase epsilon

Proteins
Glycerol-3-phosphate dehydrogenase [NAD(+)], cytoplasmic (GPD1, P21695); 1-Acyl-sn-glycerol-3-phosphate acyltransferase epsilon (AGPAT5, Q9NUQ2); Phosphatidate cytidylyltransferase 2 (CDS2, O95674); CDP-diacylglycerol--glycerol-3-phosphate 3-phosphatidyltransferase, mitochondrial (PGS1, Q32NB8); Phosphatidylglycerophosphatase and protein-tyrosine phosphatase 1 (PTPMT1, Q8WUK0); Cardiolipin synthase (CRLS1, Q9UJA2); Glycerol-3-phosphate acyltransferase

Genes in the diagram
GPAM

Metabolites
CDP-DG(20:2(11Z,14Z)/18:2(9Z,12Z)); Coenzyme A; Cytidine monophosphate; Cytidine triphosphate; Dihydroxyacetone phosphate; Docosahexaenoyl-CoA; Eicosapentaenoyl-CoA; Glycerol 3-phosphate; Hydrogen Ion; LysoPA(20:5(5Z,8Z,11Z,14Z,17Z)/0:0); NAD; NADH; PA(20:5(5Z,8Z,11Z,14Z,17Z)/22:6(4Z,7Z,10Z,13Z,16Z,19Z)); PG(16:0/16:0); Phosphate; Pyrophosphate; Water

References
PMID 16678169, PMID 21173190, PMID 22409430, PMID 16460752, PMID 24549054, PMID 7772607, PMID 14702039, PMID 17974005